The Consensus Genome-Scale Metabolic Model of Yeast (hongzhonglu/digital_cell_course): Tyrosine metabolism
Organism: Saccharomyces cerevisiae S288C
10 reactions and 7 genes.

- H+ + indol-3-ylacetaldehyde + NADH => NAD + tryptophol in the cytoplasm. aldehyde dehydrogenase (tryptophol, NAD) (EC 1.1.1.-, 1.1.1.1, 1.1.1.284), encoded by ADH5 [YBR145W] or SFA1 [YDL168W] or ADH1 [YOL086C]. PMID 12702265.
- H+ + indol-3-ylacetaldehyde + NADH => NAD + tryptophol in the mitochondrion. aldehyde dehydrogenase (tryptophol, NAD) (EC 1.1.1.1), encoded by ADH4 [YGL256W] or ADH3 [YMR083W]. PMID 12499363.
- formaldehyde + glutathione + NAD => H+ + NADH + S-formylglutathione in the cytoplasm. formaldehyde dehydrogenase (EC 1.1.1.-, 1.1.1.1, 1.1.1.284), encoded by SFA1 [YDL168W].
- 3-(4-hydroxyphenyl)pyruvate + L-glutamate <=> 2-oxoglutarate + L-tyrosine in the cytoplasm. tyrosine transaminase (EC 2.6.1.39, 2.6.1.57), encoded by ARO8 [YGL202W]. PMID 9491082, 9491083.
- 3-(4-hydroxyphenyl)pyruvate + L-glutamate => 2-oxoglutarate + L-tyrosine in the peroxisome. tyrosine transaminase (EC 2.6.1.1), encoded by AAT2 [YLR027C].
- H2O + O(4)-phospho-L-tyrosine => L-tyrosine + phosphate in the cytoplasm. acid phosphatase / phosphotransferase, no gene assigned. added after the Biolog update (PR #149); rhea:30863;O(4)-phospho-L-tyrosine_P Source
- 3-(4-hydroxyphenyl)pyruvate + oxygen => CO2 + homogentisate in the cytoplasm. 4-Hydroxyphenylpyruvate:oxygen oxidoreductase (hydroxylating,decarboxylating) (EC 1.13.11.27), no gene assigned. added after the Biolog update (PR #149); rhea:16189;L-tyrosine_N Source
- oxygen + homogentisate => H+ + 4-maleylacetoacetate in the cytoplasm. Homogentisate:oxygen 1,2-oxidoreductase (decyclizing) (EC 1.13.11.5), no gene assigned. added after the Biolog update (PR #149); rhea:15449;L-tyrosine_N Source
- 4-maleylacetoacetate => 4-fumarylacetoacetate in the cytoplasm. 4-Maleylacetoacetate cis-trans-isomerase (EC 5.2.1.2), no gene assigned. added after the Biolog update (PR #149); rhea:14817;L-tyrosine_N Source
- H2O + 4-fumarylacetoacetate => fumarate + H+ + acetoacetate in the cytoplasm. 4-fumarylacetoacetate fumarylhydrolase (EC 3.7.1.2), no gene assigned. added after the Biolog update (PR #149); rhea:10244;L-tyrosine_N Source